One subsystem of Ralstonia solanacearum GMI1000 iRP1476 (SysBioInra/RBApy), a genome-scale metabolic model of Ralstonia pseudosolanacearum GMI1000: 3 reactions and 4 genes.

1. Ralstonia solanacearum Polysaccharide poly 1 6 GlcNac involved in biofilm, EC 2.4.1.-
   10 UDP N acetyl D glucosamine -> 10 UDP + Polysaccharide poly 1 6 GlcNac involved in biofilm + 10 proton H  (cytoplasm)
   Genes: RSp0288

2. PS GlcNAc RS deacetylase, EC 3.5.1.-
   H2O + Polysaccharide poly 1 6 GlcNac involved in biofilm -> Polysaccharide poly 1 6 GlcNac activated involved in biofilm + Acetate  (periplasm)
   Genes: RSp0287

3. Ralstonia solanacearum Polysaccharide involved in biofilm
   10 UDPglucose -> 10 UDP + 10 proton H + Ralstonia solanacearum Polysaccharide involved in biofilm  (cytoplasm)
   Genes: RSc2270 and RSc2271

Subsystem: Macromolecule biosynthesis polysaccharide Biofilm Formation